Pathway: Nucleotide metabolism - Amycolatopsis sp. BJA-103
KEGG pathway amyb01232
Organism: Amycolatopsis sp. BJA-103 (Prokaryotes > Bacteria > Actinomycetota > Amycolatopsis)
Derived from the reference map by orthology, which does not show that the pathway is active here.
Class: Pathway map

Deoxyribonucleotide biosynthesis, ADP/GDP/CDP/UDP => dATP/dGTP/dCTP/dUTP (module M00053, complete in this genome)
(1) ADP => dADP. dADP + Thioredoxin disulfide + H2O <=> Thioredoxin + ADP (R02017, EC 1.17.4.1). Catalysed by ribonucleoside-diphosphate reductase alpha chain: BKN51_04405, BKN51_06910; ribonucleoside-diphosphate reductase beta chain: BKN51_06905, BKN51_29820.
(2) dADP <=> dATP. ATP + dADP <=> ADP + dATP (R01137, EC 2.7.4.6). Catalysed by nucleoside-diphosphate kinase: BKN51_02115.
(3) New starting compound: GDP => dGDP. dGDP + Thioredoxin disulfide + H2O <=> GDP + Thioredoxin (R02019, EC 1.17.4.1). Catalysed by ribonucleoside-diphosphate reductase alpha chain: BKN51_04405, BKN51_06910; ribonucleoside-diphosphate reductase beta chain: BKN51_06905, BKN51_29820.
(4) dGDP <=> dGTP. ATP + dGDP <=> ADP + dGTP (R01857, EC 2.7.4.6). Catalysed by nucleoside-diphosphate kinase: BKN51_02115.
(5) New starting compound: CDP => dCDP. dCDP + Thioredoxin disulfide + H2O <=> Thioredoxin + CDP (R02024, EC 1.17.4.1). Catalysed by ribonucleoside-diphosphate reductase alpha chain: BKN51_04405, BKN51_06910; ribonucleoside-diphosphate reductase beta chain: BKN51_06905, BKN51_29820.
(6) dCDP <=> dCTP. ATP + dCDP <=> ADP + dCTP (R02326, EC 2.7.4.6). Catalysed by nucleoside-diphosphate kinase: BKN51_02115.
(7) New starting compound: UDP <=> dUDP. dUDP + Thioredoxin disulfide + H2O <=> Thioredoxin + UDP (R02018, EC 1.17.4.1). Catalysed by ribonucleoside-diphosphate reductase alpha chain: BKN51_04405, BKN51_06910; ribonucleoside-diphosphate reductase beta chain: BKN51_06905, BKN51_29820.
(8) dUDP <=> dUTP. ATP + dUDP <=> ADP + dUTP (R02331, EC 2.7.4.6). Catalysed by nucleoside-diphosphate kinase: BKN51_02115.

Pyrimidine deoxyribonucleotide biosynthesis, UDP => dTTP (module M00938, complete in this genome)
(1) UDP <=> dUDP. Reaction R02018 (BKN51_04405, BKN51_06910, BKN51_06905, BKN51_29820), as in step 7 of module M00053.
(2) dUDP <=> dUTP. Reaction R02331 (BKN51_02115), as in step 8 of module M00053.
(3) dUTP => dUMP. dUTP + H2O <=> dUMP + Diphosphate (R02100, EC 3.6.1.23). Catalysed by dUTP diphosphatase: BKN51_05545.
(4) dUMP => dTMP. 5,10-Methylenetetrahydrofolate + dUMP + NADPH + H+ <=> Tetrahydrofolate + dTMP + NADP+ (R06613, EC 2.1.1.148). Catalysed by thymidylate synthase (FAD): thyX (BKN51_03805).
(5) dTMP => dTDP. ATP + dTMP <=> ADP + dTDP (R02094, EC 2.7.4.9). Catalysed by dTMP kinase: BKN51_27330, BKN51_31105.
(6) dTDP <=> dTTP. ATP + dTDP <=> ADP + dTTP (R02093, EC 2.7.4.6). Catalysed by nucleoside-diphosphate kinase: BKN51_02115.

Guanine ribonucleotide biosynthesis, IMP => GDP,GTP (module M00050, complete in this genome)
(1) IMP => Xanthosine 5'-phosphate. IMP + NAD+ + H2O <=> Xanthosine 5'-phosphate + NADH + H+ (R01130, EC 1.1.1.205). Catalysed by IMP dehydrogenase: BKN51_37940, BKN51_37950.
(2) Xanthosine 5'-phosphate => GMP. ATP + Xanthosine 5'-phosphate + Ammonia <=> AMP + Diphosphate + GMP (R01230, EC 6.3.5.2). Catalysed by GMP synthase (glutamine-hydrolysing): BKN51_37990. Alternatively: ATP + Xanthosine 5'-phosphate + L-Glutamine + H2O <=> AMP + Diphosphate + GMP + L-Glutamate (R01231, EC 6.3.5.2). Catalysed by GMP synthase (glutamine-hydrolysing): BKN51_37990.
(3) GMP <=> GDP. ATP + GMP <=> ADP + GDP (R00332, EC 2.7.4.8). Catalysed by guanylate kinase: BKN51_06355.
(4) GDP <=> GTP. ATP + GDP <=> ADP + GTP (R00330, EC 2.7.4.6). Catalysed by nucleoside-diphosphate kinase: BKN51_02115.

Pyrimidine ribonucleotide biosynthesis, UMP => UDP/UTP,CDP/CTP (module M00052, complete in this genome)
(1) UMP <=> UDP. ATP + UMP <=> ADP + UDP (R00158, EC 2.7.4.22). Catalysed by uridylate kinase: BKN51_23030.
(2) UDP <=> UTP. ATP + UDP <=> ADP + UTP (R00156, EC 2.7.4.6). Catalysed by nucleoside-diphosphate kinase: BKN51_02115.
(3) UTP => CTP. ATP + UTP + Ammonia <=> ADP + Orthophosphate + CTP (R00571, EC 6.3.4.2). Catalysed by CTP synthase: BKN51_17595. Alternatively: ATP + UTP + L-Glutamine + H2O <=> ADP + Orthophosphate + CTP + L-Glutamate (R00573, EC 6.3.4.2). Catalysed by CTP synthase: BKN51_17595.
(4) CTP <=> CDP. ATP + CDP <=> ADP + CTP (R00570, EC 2.7.4.6). Catalysed by nucleoside-diphosphate kinase: BKN51_02115.

Adenine ribonucleotide biosynthesis, IMP => ADP,ATP (module M00049, complete in this genome)
(1) IMP => N6-(1,2-Dicarboxyethyl)-AMP. GTP + IMP + L-Aspartate <=> GDP + Orthophosphate + N6-(1,2-Dicarboxyethyl)-AMP (R01135, EC 6.3.4.4). Catalysed by adenylosuccinate synthase: BKN51_11075, BKN51_32475.
(2) N6-(1,2-Dicarboxyethyl)-AMP => AMP. N6-(1,2-Dicarboxyethyl)-AMP <=> Fumarate + AMP (R01083, EC 4.3.2.2). Catalysed by adenylosuccinate lyase: BKN51_32355.
(3) AMP <=> ADP. ATP + AMP <=> 2 ADP (R00127, EC 2.7.4.3). Catalysed by adenylate kinase: BKN51_37595.
(4) ADP <=> ATP. ATP + NDP <=> ADP + Nucleoside triphosphate (R00331, EC 2.7.4.6). Catalysed by nucleoside-diphosphate kinase: BKN51_02115.

Adenine ribonucleotide degradation, AMP => Urate (module M00958, partly present)
(1) AMP => IMP. Reaction R00181. No gene is listed for this step.
(2) IMP => Inosine. IMP + H2O <=> Inosine + Orthophosphate (R01126, EC 3.1.3.5). Catalysed by 5'-nucleotidase: BKN51_33040; 5'-nucleotidase: BKN51_29855.
(3) From the substrate of step 1: AMP => Adenosine. AMP + H2O <=> Adenosine + Orthophosphate (R00183, EC 3.1.3.5). Catalysed by 5'-nucleotidase: BKN51_33040; 5'-nucleotidase: BKN51_29855.
(4) Adenosine => Inosine. Adenosine + H2O <=> Inosine + Ammonia (R01560, EC 3.5.4.4). Catalysed by adenosine deaminase: BKN51_21270, BKN51_38450; purine-nucleoside/S-methyl-5'-thioadenosine phosphorylase / adenosine deaminase: BKN51_21515.
(5) Inosine <=> Hypoxanthine. Inosine + Orthophosphate <=> Hypoxanthine + alpha-D-Ribose 1-phosphate (R01863, EC 2.4.2.1). Catalysed by purine-nucleoside phosphorylase: BKN51_38635; purine-nucleoside/S-methyl-5'-thioadenosine phosphorylase / adenosine deaminase: BKN51_21515.
(6) Hypoxanthine => Xanthine. Hypoxanthine + NAD+ + H2O <=> Xanthine + NADH + H+ (R01768, EC 1.17.1.4). Catalysed by xanthine dehydrogenase YagR molybdenum-binding subunit: BKN51_12160; xanthine dehydrogenase YagS FAD-binding subunit: BKN51_12155.
(7) Xanthine => Urate. Xanthine + NAD+ + H2O <=> Urate + NADH + H+ (R02103, EC 1.17.1.4). Catalysed by xanthine dehydrogenase YagR molybdenum-binding subunit: BKN51_12160; xanthine dehydrogenase YagS FAD-binding subunit: BKN51_12155.

Guanine ribonucleotide degradation, GMP => Urate (module M00959, partly present)
(1) GMP => Guanosine. GMP + H2O <=> Guanosine + Orthophosphate (R01227, EC 3.1.3.5). Catalysed by 5'-nucleotidase: BKN51_33040; 5'-nucleotidase: BKN51_29855.
(2) Guanosine <=> Guanine. Guanosine + Orthophosphate <=> Guanine + alpha-D-Ribose 1-phosphate (R02147, EC 2.4.2.1). Catalysed by purine-nucleoside phosphorylase: BKN51_38635; purine-nucleoside/S-methyl-5'-thioadenosine phosphorylase / adenosine deaminase: BKN51_21515.
(3) Guanine => Xanthine. Guanine + H2O <=> Xanthine + Ammonia (R01676, EC 3.5.4.3). Catalysed by guanine deaminase: BKN51_23280.
(4) Xanthine => Urate. Reaction R02103 (BKN51_12160, BKN51_12155), as in step 7 of module M00958.

Further reactions
- Adenine <=> AMP. AMP + Diphosphate <=> Adenine + 5-Phospho-alpha-D-ribose 1-diphosphate (R00190, EC 2.4.2.7). Catalysed by adenine phosphoribosyltransferase: BKN51_09775.
- Hypoxanthine => IMP. IMP + Diphosphate <=> Hypoxanthine + 5-Phospho-alpha-D-ribose 1-diphosphate (R01132, EC 2.4.2.8). Catalysed by hypoxanthine phosphoribosyltransferase: BKN51_31000.
- GMP => IMP. IMP + Ammonia + NADP+ <=> GMP + NADPH + H+ (R01134, EC 1.7.1.7). Catalysed by GMP reductase: BKN51_27700.
- dGTP => Deoxyguanosine. dGTP + H2O <=> Deoxyguanosine + Triphosphate (R01856, EC 3.1.5.1). Catalysed by dGTPase: BKN51_02685, BKN51_06820.
- dGMP => Deoxyguanosine. dGMP + H2O <=> Deoxyguanosine + Orthophosphate (R01968, EC 3.1.3.5). Catalysed by 5'-nucleotidase: BKN51_33040; 5'-nucleotidase: BKN51_29855.
- Deoxyguanosine <=> Guanine. Deoxyguanosine + Orthophosphate <=> Guanine + 2-Deoxy-D-ribose 1-phosphate (R01969, EC 2.4.2.1). Catalysed by purine-nucleoside phosphorylase: BKN51_38635.
- Guanine => GMP. GMP + Diphosphate <=> Guanine + 5-Phospho-alpha-D-ribose 1-diphosphate (R01229, EC 2.4.2.8). Catalysed by hypoxanthine phosphoribosyltransferase: BKN51_31000.
- dGMP <=> dGDP. ATP + dGMP <=> ADP + dGDP (R02090, EC 2.7.4.8). Catalysed by guanylate kinase: BKN51_06355.
- Cytosine => Uracil. Cytosine + H2O <=> Uracil + Ammonia (R00974, EC 3.5.4.1). Catalysed by cytosine/creatinine deaminase: BKN51_07025.
- Uracil => UMP. UMP + Diphosphate <=> Uracil + 5-Phospho-alpha-D-ribose 1-diphosphate (R00966, EC 2.4.2.9). Catalysed by uracil phosphoribosyltransferase: BKN51_38555; pyrimidine operon attenuation protein / uracil phosphoribosyltransferase: BKN51_06315.
- UMP => Uridine. UMP + H2O <=> Uridine + Orthophosphate (R00963, EC 3.1.3.5). Catalysed by 5'-nucleotidase: BKN51_33040; 5'-nucleotidase: BKN51_29855.
- Uridine <=> Uracil. Uridine + Orthophosphate <=> Uracil + alpha-D-Ribose 1-phosphate (R01876, EC 2.4.2.3). Catalysed by uridine phosphorylase: BKN51_06075.
- CMP => Cytidine. CMP + H2O <=> Cytidine + Orthophosphate (R00511, EC 3.1.3.5). Catalysed by 5'-nucleotidase: BKN51_33040; 5'-nucleotidase: BKN51_29855.
- CMP <=> CDP. ATP + CMP <=> ADP + CDP (R00512, EC 2.7.4.25). Catalysed by CMP/dCMP kinase: BKN51_14495, BKN51_17525.
- Cytidine => Uridine. Cytidine + H2O <=> Uridine + Ammonia (R01878, EC 3.5.4.5). Catalysed by cytidine deaminase: BKN51_38435.
- dUMP => dUDP. ATP + dUMP <=> ADP + dUDP (R02098, EC 2.7.4.9). Catalysed by dTMP kinase: BKN51_27330, BKN51_31105.
- dUMP => Deoxyuridine. dUMP + H2O <=> Deoxyuridine + Orthophosphate (R02102, EC 3.1.3.5). Catalysed by 5'-nucleotidase: BKN51_33040; 5'-nucleotidase: BKN51_29855.
- Deoxyuridine => dUMP. ATP + Deoxyuridine <=> ADP + dUMP (R02099, EC 2.7.1.21). Catalysed by thymidine kinase: BKN51_12460.
- dCMP => Deoxycytidine. dCMP + H2O <=> Deoxycytidine + Orthophosphate (R01664, EC 3.1.3.5). Catalysed by 5'-nucleotidase: BKN51_33040; 5'-nucleotidase: BKN51_29855.
- dCMP <=> dCDP. ATP + dCMP <=> ADP + dCDP (R01665, EC 2.7.4.25). Catalysed by CMP/dCMP kinase: BKN51_14495, BKN51_17525.
- Deoxycytidine => Deoxyuridine. Deoxycytidine + H2O <=> Deoxyuridine + Ammonia (R02485, EC 3.5.4.5). Catalysed by cytidine deaminase: BKN51_38435.
- dCTP => dUTP. dCTP + H2O <=> dUTP + Ammonia (R02325, EC 3.5.4.13). Catalysed by dCTP deaminase: BKN51_07260, BKN51_32930.
- dTMP => Thymidine. dTMP + H2O <=> Thymidine + Orthophosphate (R01569, EC 3.1.3.5). Catalysed by 5'-nucleotidase: BKN51_33040; 5'-nucleotidase: BKN51_29855.
- Thymidine => dTMP. ATP + Thymidine <=> ADP + dTMP (R01567, EC 2.7.1.21). Catalysed by thymidine kinase: BKN51_12460.
- Thymidine <=> Thymine. Thymidine + Orthophosphate <=> Thymine + 2-Deoxy-D-ribose 1-phosphate (R01570, EC 2.4.2.4). Catalysed by thymidine phosphorylase: BKN51_38440.
- dTTP => dTMP. dTTP + H2O <=> dTMP + Diphosphate (R11323, EC 3.6.1.-). Catalysed by nucleoside triphosphate pyrophosphatase: BKN51_38775.
- Adenosine <=> AMP. ATP + Adenosine <=> ADP + AMP (R00185, EC 2.7.1.20). Catalysed by adenosine kinase: BKN51_22180.
- Adenosine <=> Adenine. Adenosine + Orthophosphate <=> Adenine + alpha-D-Ribose 1-phosphate (R01561, EC 2.4.2.1). Catalysed by purine-nucleoside phosphorylase: BKN51_38635; purine-nucleoside/S-methyl-5'-thioadenosine phosphorylase / adenosine deaminase: BKN51_21515.
- Xanthine => Xanthosine 5'-phosphate. Xanthosine 5'-phosphate + Diphosphate <=> Xanthine + 5-Phospho-alpha-D-ribose 1-diphosphate (R02142, EC 2.4.2.8). Catalysed by hypoxanthine phosphoribosyltransferase: BKN51_31000.
- Xanthosine 5'-phosphate => Xanthosine. Xanthosine 5'-phosphate + H2O <=> Xanthosine + Orthophosphate (R02719, EC 3.1.3.5). Catalysed by 5'-nucleotidase: BKN51_33040; 5'-nucleotidase: BKN51_29855.
- Xanthosine <=> Xanthine. Xanthosine + Orthophosphate <=> Xanthine + alpha-D-Ribose 1-phosphate (R02297, EC 2.4.2.1). Catalysed by purine-nucleoside phosphorylase: BKN51_38635.
- UTP => UMP. UTP + H2O <=> UMP + Diphosphate (R00662, EC 3.6.1.-). Catalysed by nucleoside triphosphate pyrophosphatase: BKN51_38775.
- CTP => CMP. CTP + H2O <=> CMP + Diphosphate (R00515, EC 3.6.1.-). Catalysed by nucleoside triphosphate pyrophosphatase: BKN51_38775.
- XTP => Xanthosine 5'-phosphate. XTP + H2O <=> Xanthosine 5'-phosphate + Diphosphate (R02720, EC 3.6.1.66). Catalysed by XTP/dITP diphosphohydrolase: BKN51_25880.
- dIDP <=> dITP. ATP + dIDP <=> ADP + dITP (R03530, EC 2.7.4.6). Catalysed by nucleoside-diphosphate kinase: BKN51_02115.
- dITP => 2'-Deoxyinosine 5'-phosphate. dITP + H2O <=> 2'-Deoxyinosine 5'-phosphate + Diphosphate (R03531, EC 3.6.1.66). Catalysed by XTP/dITP diphosphohydrolase: BKN51_25880.
- 2'-Deoxyinosine 5'-phosphate => Deoxyinosine. 2'-Deoxyinosine 5'-phosphate + H2O <=> Deoxyinosine + Orthophosphate (R12958, EC 3.1.3.5). Catalysed by 5'-nucleotidase: BKN51_33040; 5'-nucleotidase: BKN51_29855.
- Deoxyinosine <=> Hypoxanthine. Deoxyinosine + Orthophosphate <=> Hypoxanthine + 2-Deoxy-D-ribose 1-phosphate (R02748, EC 2.4.2.1). Catalysed by purine-nucleoside phosphorylase: BKN51_38635.
- IDP <=> ITP. ATP + IDP <=> ADP + ITP (R00722, EC 2.7.4.6). Catalysed by nucleoside-diphosphate kinase: BKN51_02115.
- dAMP <=> dADP. ATP + dAMP <=> ADP + dADP (R01547, EC 2.7.4.3). Catalysed by adenylate kinase: BKN51_37595.
- dAMP => Deoxyadenosine. dAMP + H2O <=> Deoxyadenosine + Orthophosphate (R02088, EC 3.1.3.5). Catalysed by 5'-nucleotidase: BKN51_33040; 5'-nucleotidase: BKN51_29855.
- Deoxyadenosine => Deoxyinosine. Deoxyadenosine + H2O <=> Deoxyinosine + Ammonia (R02556, EC 3.5.4.4). Catalysed by adenosine deaminase: BKN51_21270, BKN51_38450.
- Deoxyadenosine <=> Adenine. Deoxyadenosine + Orthophosphate <=> Adenine + 2-Deoxy-D-ribose 1-phosphate (R02557, EC 2.4.2.1). Catalysed by purine-nucleoside phosphorylase: BKN51_38635.

Modules complete in this genome
- Adenine ribonucleotide biosynthesis, IMP => ADP,ATP (M00049)
- Guanine ribonucleotide biosynthesis, IMP => GDP,GTP (M00050)
- Pyrimidine ribonucleotide biosynthesis, UMP => UDP/UTP,CDP/CTP (M00052)
- Deoxyribonucleotide biosynthesis, ADP/GDP/CDP/UDP => dATP/dGTP/dCTP/dUTP (M00053)
- Pyrimidine deoxyribonucleotide biosynthesis, UDP => dTTP (M00938)
